Histidine metabolism in Lactiplantibacillus plantarum
Subsystem of Lactobacillus plantarum strain RI-515 (Tjmoutinho/Lactobacillus), a genome-scale metabolic model of Lactiplantibacillus plantarum. It holds 15 reactions and 15 genes.
The model file names no subsystems; reactions are grouped by the subsystem or pathway that their identifiers have in BiGG, VMH, KEGG or MetaCyc, so a group may be only a fragment of its pathway.

1. 5-Amino-2-oxopentanoate:2-oxoglutarate aminotransferase, EC 2.6.1.9
   2-Oxoglutarate + L-histidinol-phosphate <-> L-Glutamate + imidazole acetol-phosphate  (cytosol)
   Genes: 1590_._376_._peg_._1169

2. N-Formimino-L-glutamate formiminohydrolase, EC 3.5.3.8
   L-Glutamate + Formamide -> H2O + N-Formimino-L-glutamate  (cytosol)
   Genes: 1590_._376_._peg_._618

3. 5-Formiminotetrahydrofolate:L-glutamate N-formiminotransferase, EC 2.1.2.5
   L-Glutamate + 5-Formiminotetrahydrofolate <-> Tetrahydrofolate + N-Formimino-L-glutamate  (cytosol)
   Genes: 1590_._376_._peg_._112

4. 1-(5-phospho-D-ribosyl)-ATP:diphosphate phospho-alpha-D-ribosyl-transferase, EC 2.4.2.17
   ATP + PRPP -> PPi + H+ + Phosphoribosyl-ATP  (cytosol)
   Genes: 1590_._376_._peg_._1160

5. Phosphoribosyl-ATP pyrophosphohydrolase, EC 3.6.1.31
   H2O + Phosphoribosyl-ATP -> PPi + 2 H+ + Phosphoribosyl-AMP  (cytosol)
   Genes: 1590_._376_._peg_._1167 and 1590_._376_._peg_._1168

6. 1-(5-phospho-D-ribosyl)-AMP 1,6-hydrolase, EC 3.5.4.19
   H2O + Phosphoribosyl-AMP <-> phosphoribosylformiminoaicar-phosphate  (cytosol)
   Genes: 1590_._376_._peg_._1167 and 1590_._376_._peg_._1168

7. N-(5'-Phospho-D-ribosylformimino)-5-amino-1- (5''-phospho-D-ribosyl)-4-imidazolecarboxamide ketol-isomerase, EC 5.3.1.16
   H+ + phosphoribosylformiminoaicar-phosphate <-> phosphoribulosylformimino-AICAR-phosphate  (cytosol)
   Genes: 1590_._376_._peg_._1165

8. Imidazole-glycerol-3-phosphate synthase, EC 2.4.2.-, 4.1.3.-, 4.3.2.10
   L-Glutamine + phosphoribulosylformimino-AICAR-phosphate -> L-Glutamate + 2 H+ + D-erythro-imidazol-glycerol-phosphate + AICAR  (cytosol)
   Genes: 1590_._376_._peg_._1166

9. D-erythro-1-(Imidazol-4-yl)glycerol 3-phosphate hydro-lyase, EC 4.2.1.19
   D-erythro-imidazol-glycerol-phosphate -> H2O + imidazole acetol-phosphate  (cytosol)
   Genes: 1590_._376_._peg_._1163 or 1590_._376_._peg_._1453

10. L-Histidinol-phosphate phosphohydrolase, EC 3.1.3.15
   H2O + L-histidinol-phosphate -> Phosphate + L-Histidinol  (cytosol)
   Genes: 1590_._376_._peg_._1159

11. L-Histidinol:NAD+ oxidoreductase, EC 1.1.1.23
   NAD + L-Histidinol <-> NADH + H+ + L-Histidinal  (cytosol)
   Genes: 1590_._376_._peg_._1162 or 1590_._376_._peg_._1162

12. L-Histidinal:NAD+ oxidoreductase, EC 1.1.1.23
   H2O + NAD + L-Histidinal -> NADH + 2 H+ + L-Histidine  (cytosol)
   Genes: 1590_._376_._peg_._1162 or 1590_._376_._peg_._1162

13. beta-Alanyl-N(pai)-methyl-L-histidine hydrolase, EC 3.4.13.20, 3.4.13.5
   H2O + Anserine <-> beta-Alanine + 1-Methylhistidine  (cytosol)
   Genes: 1590_._376_._peg_._488

14. N-Formyl-L-aspartate amidohydrolase, EC 3.5.1.15, 3.5.1.8
   H2O + N-Formyl-L-aspartate <-> L-Aspartate + Formate  (cytosol)
   Genes: 1590_._376_._peg_._2527

15. Imidazole acetaldehyde:NAD+ oxidoreductase, EC 1.2.1.3
   H2O + NAD + Imidazole acetaldehyde -> NADH + 2 H+ + 4-Imidazoleacetate  (cytosol)
   Genes: 1590_._376_._peg_._1299